Pathway: Integrated stress response (ISR) signaling pathway - Buchnera aphidicola Sg (Schizaphis graminum)
KEGG pathway bas04156
Organism: Buchnera aphidicola Sg (Schizaphis graminum) (Prokaryotes > Bacteria > Enterobacteria > Buchnera)
Derived from the reference map by orthology, which does not show that the pathway is active here.
Class: Cellular Processes > Cell growth and death

Genes:
  htpG (BUsg_468): heat shock protein HtpG [K04079]
  BUsg_605: tRNA-Met [K14230]
  BUsg_606: tRNA-Met [K14230]
  BUsg_611: tRNA-Met [K14230]
  dnaK (BUsg_146): DNAK protein (heat shock protein 70) [K04043]
  mopA (BUsg_019): 60 kd chaperonin (protein cpn60) [K04077; EC 5.6.1.7]
